Cardiolipin Biosynthesis CL(i-13:0/i-21:0/a-25:0/i-16:0) (SMP0059941, PW060887)

Organism: Homo sapiens
Category: Disease

Description:
Cardiolipin (CL) is an important component of the inner mitochondrial membrane where it constitutes about 20% of the total lipid composition. It is essential for the optimal function of numerous enzymes that are involved in mitochondrial energy metabolism. (Wikipedia) Cardiolipin biosynthesis occurs mainly in the mitochondria, but there also exists an alternative synthesis route for CDP-diacylglycerol that takes place in the endoplasmic reticulum. This second route may supplement this pathway. All membrane-localized enzymes are coloured dark green in the image. First, dihydroxyacetone phosphate (or glycerone phosphate) from glycolysis is used by the cytosolic enzyme glycerol-3-phosphate dehydrogenase [NAD(+)] to synthesize sn-glycerol 3-phosphate. Second, the mitochondrial outer membrane enzyme glycerol-3-phosphate acyltransferase esterifies an acyl-group to the sn-1 position of sn-glycerol 3-phosphate to form 1-acyl-sn-glycerol 3-phosphate (lysophosphatidic acid or LPA). Third, the enzyme 1-acyl-sn-glycerol-3-phosphate acyltransferase converts LPA into phosphatidic acid (PA or 1,2-diacyl-sn-glycerol 3-phosphate) by esterifying an acyl-group to the sn-2 position of the glycerol backbone. PA is then transferred to the inner mitochondrial membrane to continue cardiolipin synthesis. Fourth, magnesium-dependent phosphatidate cytidylyltransferase catalyzes the conversion of PA into CDP-diacylglycerol. Fifth, CDP-diacylglycerol--glycerol-3-phosphate 3-phosphatidyltransferase synthesizes phosphatidylglycerophosphate (PGP). Sixth, phosphatidylglycerophosphatase and protein-tyrosine phosphatase dephosphorylates PGP to form phosphatidylglycerol (PG). Last, cardiolipin synthase catalyzes the synthesis of cardiolipin by transferring a phosphatidyl group from a second CDP-diacylglycerol to PG. It requires a divalent metal cation cofactor. Newly synthesized cardiolipins undergo remodeling, a process carried out by the enzyme tafazzin. A mutated tafazzin gene disrupts this post-synthetic remodeling and causes Barth syndrome (BTHS), an X-linked human disease (PMID: 16973164). BTHS patients seem to lack acyl specificity and consequently, many potential cardiolipin species can exist (PMID: 16226238).

Reactions and transport:
1. NADH + Dihydroxyacetone phosphate + Hydrogen Ion => NAD + Glycerol 3-phosphate; catalyst: Glycerol-3-phosphate dehydrogenase [NAD(+)], cytoplasmic (GPD1)
2. Isotridecanoyl-CoA + Glycerol 3-phosphate => Coenzyme A + LPA(i-13:0/0:0); catalyst: Glycerol-3-phosphate acyltransferase 1, mitochondrial (GPAM)
3. LPA(i-13:0/0:0) + Isoheneicosanoyl-CoA => Coenzyme A + PA(i-13:0/i-21:0); catalyst: 1-acyl-sn-glycerol-3-phosphate acyltransferase epsilon (AGPAT5)
4. Cytidine triphosphate + PA(i-13:0/i-21:0) => CDP-DG(i-13:0/i-21:0) + Pyrophosphate; catalyst: Phosphatidate cytidylyltransferase 2 (CDS2); EC 2.7.7.41
5. CDP-DG(i-13:0/i-21:0) + Glycerol 3-phosphate => Cytidine monophosphate + PGP(i-13:0/i-21:0); catalyst: CDP-diacylglycerol--glycerol-3-phosphate 3-phosphatidyltransferase, mitochondrial (PGS1); EC 2.7.8.5
6. PGP(i-13:0/i-21:0) + Water => PG(i-13:0/i-21:0) + Phosphate; catalyst: Phosphatidylglycerophosphatase and protein-tyrosine phosphatase 1 (PTPMT1)
7. CDP-DG(a-25:0/i-16:0) + PG(i-13:0/i-21:0) => Cytidine monophosphate + CL(i-13:0/i-21:0/a-25:0/i-16:0); catalyst: Cardiolipin synthase (CRLS1)

Linked pathways:
Glycolysis via Dihydroxyacetone phosphate

Proteins:
Phosphatidate cytidylyltransferase 2 (CDS2, O95674); Cardiolipin synthase (CRLS1, Q9UJA2); CDP-diacylglycerol--glycerol-3-phosphate 3-phosphatidyltransferase, mitochondrial (PGS1, Q32NB8); Glycerol-3-phosphate acyltransferase 1, mitochondrial (GPAM, Q9HCL2); Glycerol-3-phosphate dehydrogenase [NAD(+)], cytoplasmic (GPD1, P21695); Phosphatidylglycerophosphatase and protein-tyrosine phosphatase 1 (PTPMT1, Q8WUK0); 1-acyl-sn-glycerol-3-phosphate acyltransferase epsilon (AGPAT5, Q9NUQ2)

Metabolites:
CDP-DG(a-25:0/i-16:0); CDP-DG(i-13:0/i-21:0); CL(i-13:0/i-21:0/a-25:0/i-16:0); Coenzyme A; Cytidine monophosphate; Cytidine triphosphate; Dihydroxyacetone phosphate; Glycerol 3-phosphate; Hydrogen Ion; Isoheneicosanoyl-CoA; Isotridecanoyl-CoA; LPA(i-13:0/0:0); NAD; NADH; PA(i-13:0/i-21:0); PG(i-13:0/i-21:0); PGP(i-13:0/i-21:0); Phosphate; Pyrophosphate; Water

References:
PMID 16678169, PMID 21173190, PMID 22409430, PMID 18238778, PMID 16460752, PMID 24549054, PMID 7772607, PMID 14702039, PMID 17974005